# Lipopolysaccharide biosynthesis - Helicobacter pylori OK310
KEGG pathway hpyl00540
Organism: Helicobacter pylori OK310 (Prokaryotes > Bacteria > Campylobacterota > Helicobacter)
Projected from a reference pathway through KEGG orthologs, so not all of it need apply to this organism.
Class: Metabolism > Glycan biosynthesis and metabolism

KDO2-lipid A modification pathway (module M00867, complete in this genome)
(1) H. pylori KDO2-lipid A => 1-Dephospho-KDO2-lipid A. H. pylori KDO2-lipid A + H2O <=> 1-Dephospho-KDO2-lipid A + Orthophosphate (R12201, EC 3.1.3.-). Catalysed by lipid A 1-phosphatase: HPOK310_0019.
(2) 1-Dephospho-KDO2-lipid A => 1-PEtN-KDO2-lipid A. Phosphatidylethanolamine + 1-Dephospho-KDO2-lipid A <=> Diacylglycerol + 1-PEtN-KDO2-lipid A (R12202, EC 2.7.8.43). Catalysed by lipid A ethanolaminephosphotransferase: HPOK310_0020.
(3) 1-PEtN-KDO2-lipid A => 1-PEtN-KDO-lipid A. 1-PEtN-KDO2-lipid A + H2O <=> 1-PEtN-KDO-lipid A + 3-Deoxy-D-manno-octulosonate (R12219, EC 3.2.1.144). Catalysed by 3-deoxy-D-manno-octulosonic acid-hydrolase: HPOK310_0757; 3-deoxy-D-manno-octulosonic acid-hydrolase: HPOK310_0756.
(4) 1-PEtN-KDO-lipid A => 4'-Dephosphorylated 1-PEtN-KDO-lipid A. 1-PEtN-KDO-lipid A + H2O <=> 4'-Dephosphorylated 1-PEtN-KDO-lipid A + Orthophosphate (R12203, EC 3.1.3.-). Catalysed by lipid A 4'-phosphatase: HPOK310_1485.
(5) 4'-Dephosphorylated 1-PEtN-KDO-lipid A => H. pylori KDO-lipid A. 4'-Dephosphorylated 1-PEtN-KDO-lipid A + H2O <=> H. pylori KDO-lipid A + (R)-3-(Tetradecanoyloxy)hexadecanoic acid (R12204, EC 3.1.1.-). Catalysed by lipid A 3-O-deacylase: HPOK310_0684.

KDO2-lipid A biosynthesis, Raetz pathway, LpxL-LpxM type (module M00060, partly present)
(1) UDP-N-acetyl-alpha-D-glucosamine => UDP-3-O-(3-hydroxytetradecanoyl)-N-acetylglucosamine. (3R)-3-Hydroxytetradecanoyl-[acyl-carrier protein] + UDP-N-acetyl-alpha-D-glucosamine <=> Acyl-carrier protein + UDP-3-O-(3-hydroxytetradecanoyl)-N-acetylglucosamine (R04567, EC 2.3.1.129). Catalysed by UDP-N-acetylglucosamine acyltransferase: lpxA (HPOK310_0029).
(2) UDP-3-O-(3-hydroxytetradecanoyl)-N-acetylglucosamine => UDP-3-O-(3-hydroxytetradecanoyl)-D-glucosamine. UDP-3-O-(3-hydroxytetradecanoyl)-N-acetylglucosamine + H2O <=> UDP-3-O-(3-hydroxytetradecanoyl)-D-glucosamine + Acetate (R04587, EC 3.5.1.108). Catalysed by UDP-3-O-[3-hydroxymyristoyl] N-acetylglucosamine deacetylase: lpxC (HPOK310_0398).
(3) UDP-3-O-(3-hydroxytetradecanoyl)-D-glucosamine => UDP-2,3-bis(3-hydroxytetradecanoyl)glucosamine. UDP-3-O-(3-hydroxytetradecanoyl)-D-glucosamine + (3R)-3-Hydroxytetradecanoyl-[acyl-carrier protein] <=> UDP-2,3-bis(3-hydroxytetradecanoyl)glucosamine + Acyl-carrier protein (R04550, EC 2.3.1.191). Catalysed by UDP-3-O-[3-hydroxymyristoyl] glucosamine N-acyltransferase: lpxD (HPOK310_0201).
(4) UDP-2,3-bis(3-hydroxytetradecanoyl)glucosamine => Lipid X. UDP-2,3-bis(3-hydroxytetradecanoyl)glucosamine + H2O <=> UMP + Lipid X (R04549, EC 3.6.1.54). Catalysed by UDP-2,3-diacylglucosamine hydrolase: HPOK310_0958.
(5) UDP-2,3-bis(3-hydroxytetradecanoyl)glucosamine + Lipid X => Lipid A disaccharide. UDP-2,3-bis(3-hydroxytetradecanoyl)glucosamine + Lipid X <=> UDP + Lipid A disaccharide (R04606, EC 2.4.1.182). Catalysed by lipid-A-disaccharide synthase: lpxB (HPOK310_0482).
(6) Lipid A disaccharide => 2,3,2'3'-Tetrakis(3-hydroxytetradecanoyl)-D-glucosaminyl-1,6-beta-D-glucosamine 1,4'-bisphosphate. ATP + Lipid A disaccharide <=> ADP + 2,3,2'3'-Tetrakis(3-hydroxytetradecanoyl)-D-glucosaminyl-1,6-beta-D-glucosamine 1,4'-bisphosphate (R04657, EC 2.7.1.130). Catalysed by tetraacyldisaccharide 4'-kinase: lpxK (HPOK310_0333).
(7) 2,3,2'3'-Tetrakis(3-hydroxytetradecanoyl)-D-glucosaminyl-1,6-beta-D-glucosamine 1,4'-bisphosphate => 3-Deoxy-D-manno-octulosonyl-lipid IV(A). 2,3,2'3'-Tetrakis(3-hydroxytetradecanoyl)-D-glucosaminyl-1,6-beta-D-glucosamine 1,4'-bisphosphate + CMP-3-deoxy-D-manno-octulosonate <=> 3-Deoxy-D-manno-octulosonyl-lipid IV(A) + CMP (R04658, EC 2.4.99.12). Catalysed by 3-deoxy-D-manno-octulosonic-acid transferase: waaA (HPOK310_0907).
(8) 3-Deoxy-D-manno-octulosonyl-lipid IV(A) => KDO2-lipid IVA. 3-Deoxy-D-manno-octulosonyl-lipid IV(A) + CMP-3-deoxy-D-manno-octulosonate <=> KDO2-lipid IVA + CMP (R05074, EC 2.4.99.13). Catalysed by 3-deoxy-D-manno-octulosonic-acid transferase: waaA.
(9) KDO2-lipid IVA => Lauroyl-KDO2-lipid IV(A). Dodecanoyl-[acyl-carrier protein] + KDO2-lipid IVA <=> Lauroyl-KDO2-lipid IV(A) + Acyl-carrier protein (R05146, EC 2.3.1.241). Catalysed by Kdo2-lipid IVA lauroyltransferase/acyltransferase: waaM (HPOK310_0284).
(10) Lauroyl-KDO2-lipid IV(A) => KDO2-lipid A. Reaction R05075. No gene is listed for this step.

Further reactions
* KDO2-lipid A => KDO2-lipid A 1-(2-aminoethyl diphosphate). Phosphatidylethanolamine + KDO2-lipid A <=> Diacylglycerol + KDO2-lipid A 1-(2-aminoethyl diphosphate) (R11555, EC 2.7.8.43). Catalysed by lipid A ethanolaminephosphotransferase: HPOK310_0020.
* KDO2-lipid A 1-(2-aminoethyl diphosphate) => KDO2-lipid A 1,4'-bis(2-aminoethyl diphosphate). Phosphatidylethanolamine + KDO2-lipid A 1-(2-aminoethyl diphosphate) <=> Diacylglycerol + KDO2-lipid A 1,4'-bis(2-aminoethyl diphosphate) (R11557, EC 2.7.8.43). Catalysed by lipid A ethanolaminephosphotransferase: HPOK310_0020.
* KDO2-lipid A => 3'-O-Deacylated KDO2-lipid A. KDO2-lipid A + H2O <=> 3'-O-Deacylated KDO2-lipid A + (R)-3-(Tetradecanoyloxy)tetradecanoic acid (R12196, EC 3.1.1.-). Catalysed by lipid A 3-O-deacylase: HPOK310_0684.
* D-Arabinose 5-phosphate => 3-Deoxy-D-manno-octulosonate 8-phosphate. 3-Deoxy-D-manno-octulosonate 8-phosphate + Orthophosphate <=> Phosphoenolpyruvate + D-Arabinose 5-phosphate + H2O (R03254, EC 2.5.1.55). Catalysed by 2-dehydro-3-deoxyphosphooctonate aldolase (KDO 8-P synthase): kdsA (HPOK310_0003).
* 3-Deoxy-D-manno-octulosonate 8-phosphate => 3-Deoxy-D-manno-octulosonate. 3-Deoxy-D-manno-octulosonate 8-phosphate + H2O <=> 3-Deoxy-D-manno-octulosonate + Orthophosphate (R03350, EC 3.1.3.45). Catalysed by 3-deoxy-D-manno-octulosonate 8-phosphate phosphatase (KDO 8-P phosphatase): HPOK310_1476.
* 3-Deoxy-D-manno-octulosonate => CMP-3-deoxy-D-manno-octulosonate. CTP + 3-Deoxy-D-manno-octulosonate <=> Diphosphate + CMP-3-deoxy-D-manno-octulosonate (R03351, EC 2.7.7.38). Catalysed by 3-deoxy-manno-octulosonate cytidylyltransferase (CMP-KDO synthetase): kdsB (HPOK310_0235).
* Sedoheptulose 7-phosphate <=> D-glycero-beta-D-manno-Heptose 7-phosphate (R05645, EC 5.3.1.28). Catalysed by D-sedoheptulose 7-phosphate isomerase: gmhA (HPOK310_0492).
* D-glycero-beta-D-manno-Heptose 7-phosphate => D-glycero-beta-D-manno-Heptose 1,7-bisphosphate. ATP + D-glycero-beta-D-manno-Heptose 7-phosphate <=> ADP + D-glycero-beta-D-manno-Heptose 1,7-bisphosphate (R05646, EC 2.7.1.167). Catalysed by D-beta-D-heptose 7-phosphate kinase / D-beta-D-heptose 1-phosphate adenosyltransferase: waaE (HPOK310_0491).
* D-glycero-beta-D-manno-Heptose 1,7-bisphosphate => D-glycero-beta-D-manno-Heptose 1-phosphate. D-glycero-beta-D-manno-Heptose 1,7-bisphosphate + H2O <=> D-glycero-beta-D-manno-Heptose 1-phosphate + Orthophosphate (R05647, EC 3.1.3.82). Catalysed by D-glycero-D-manno-heptose 1,7-bisphosphate phosphatase: HPOK310_0489.
* D-glycero-beta-D-manno-Heptose 1-phosphate => ADP-D-glycero-beta-D-manno-heptose. ATP + D-glycero-beta-D-manno-Heptose 1-phosphate <=> Diphosphate + ADP-D-glycero-beta-D-manno-heptose (R05644, EC 2.7.7.70). Catalysed by D-beta-D-heptose 7-phosphate kinase / D-beta-D-heptose 1-phosphate adenosyltransferase: waaE.
* ADP-D-glycero-beta-D-manno-heptose <=> ADP-L-glycero-beta-D-manno-heptose (R05176, EC 5.1.3.20). Catalysed by ADP-L-glycero-D-manno-heptose 6-epimerase: gmhD (HPOK310_0490).
* Sedoheptulose 7-phosphate <=> D-glycero-alpha-D-manno-Heptose 7-phosphate (R09769, EC 5.3.1.28). Catalysed by D-sedoheptulose 7-phosphate isomerase: gmhA.
* D-glycero-alpha-D-manno-Heptose 1,7-bisphosphate => D-glycero-alpha-D-manno-Heptose 1-phosphate. D-glycero-alpha-D-manno-Heptose 1,7-bisphosphate + H2O <=> D-glycero-alpha-D-manno-Heptose 1-phosphate + Orthophosphate (R09771, EC 3.1.3.83). Catalysed by D-glycero-D-manno-heptose 1,7-bisphosphate phosphatase: HPOK310_0489.
* Octadecanoyl-[acyl-carrier protein] + H. pylori KDO2-lipid IVA <=> Stearoyl-KDO2-lipid IVA + Acyl-carrier protein (R12193, EC 2.3.1.-). Catalysed by Kdo2-lipid IVA lauroyltransferase/acyltransferase: waaM.
* Stearoyl-KDO2-lipid IVA => H. pylori KDO2-lipid A. Tetradecanoyl-[acp] + Stearoyl-KDO2-lipid IVA <=> H. pylori KDO2-lipid A + Acyl-carrier protein (R12194, EC 2.3.1.-). Catalysed by Kdo2-lipid IVA 3' secondary acyltransferase: HPOK310_0274.
* D-Arabinose 5-phosphate <=> D-Ribulose 5-phosphate (R01530, EC 5.3.1.13). Catalysed by arabinose-5-phosphate isomerase: HPOK310_1275.
* 3-Deoxy-D-manno-octulosonyl-lipid IV(A) + CMP-3-deoxy-D-manno-octulosonate <=> Di[3-deoxy-D-manno-octulosonyl]-lipid IV(A) + CMP (R06285, EC 2.4.99.13). Catalysed by 3-deoxy-D-manno-octulosonic-acid transferase: waaA.

Other genes on the map
* waaC (HPOK310_0283): lipopolysaccharide heptosyltransferase-1 [K02841; EC 2.4.99.23]
* waaF (HPOK310_1087): ADP-heptose-lps heptosyltransferase II [K02843; EC 2.4.99.24]
* HPOK310_1266: hypothetical protein [K19353; EC 2.7.8.-]
* HPOK310_1265: hypothetical protein [K19353; EC 2.7.8.-]
* HPOK310_1461: hypothetical protein [K19353; EC 2.7.8.-]
* HPOK310_1264: lipopolysaccharide 1,2-glucosyltransferase [K03279; EC 2.4.1.58]
* rfaJ-1 (HPOK310_0166): alpha-1,6-glucosyltransferase in lipopolysaccharide biosynthesis [K03279; EC 2.4.1.58]
* HPOK310_0411: hypothetical protein [K02847; EC 2.4.99.26]

Modules complete in this genome
* KDO2-lipid A biosynthesis, Raetz pathway, non-LpxL-LpxM type (M00866)
* KDO2-lipid A modification pathway (M00867)
